One subsystem of Rectum.out.p_ctg.gfa.seq.fa.len.circular.fa.047 (ParkinsonLab/ChickenGIT_modeling), a genome-scale metabolic model of an organism or community that the file does not name: 5 reactions and 1 gene.

1. alpha-D-Glucose 1-phosphate 1,6-phosphomutase, EC 5.4.2.2, 2.7.5.1
   Glucose-1-phosphate <=> D-glucose-6-phosphate  (cytosol)
   Genes: Rectum_out_p_ctg_gfa_seq_fa_len_circular_1077247_1075910

2. D-Ribose 1,5-phosphomutase, EC 5.4.2.2, 2.7.5.1
   Ribose 1-phosphate <=> ribose-5-phosphate  (cytosol)
   Genes: Rectum_out_p_ctg_gfa_seq_fa_len_circular_1077247_1075910

3. alpha-D-Hexose 1-phosphate 1,6-phosphomutase, EC 5.4.2.2, 2.7.5.1
   alpha-D-Hexose 1-phosphate <=> alpha-D-Hexose 6-phosphate  (cytosol)
   Genes: Rectum_out_p_ctg_gfa_seq_fa_len_circular_1077247_1075910

4. alpha-D-glucose 1,6-phosphomutase, EC 5.4.2.2, 2.7.5.1
   Glucose-1-phosphate <=> beta-D-Glucose 6-phosphate  (cytosol)
   Genes: Rectum_out_p_ctg_gfa_seq_fa_len_circular_1077247_1075910

5. D-Ribose 1,5-phosphomutase, EC 5.4.2.2, 2.7.5.1
   Ribose 1-phosphate <=> alpha-D-Ribose 5-phosphate  (cytosol)
   Genes: Rectum_out_p_ctg_gfa_seq_fa_len_circular_1077247_1075910

Subsystem: streptomycin biosynthesis